Arginine and proline metabolism in Pseudomonas aeruginosa
Subsystem of Pseudomonas_aeruginosa_UCBPP-PA14_SEED_model (liaochen1988/Source_code_for_Pseudomonas_Metabolomics_Paper), a genome-scale metabolic model of Pseudomonas aeruginosa. It holds 35 reactions and 48 genes.
The model file names no subsystems; reactions are grouped by the subsystem or pathway that their identifiers have in BiGG, VMH, KEGG or MetaCyc, so a group may be only a fragment of its pathway.

- trans-4-Hydroxy-L-proline <-> cis-4-Hydroxy-D-proline in the cytosol_0. trans-4-Hydroxy-L-proline 2-epimerase (EC 5.1.1.8), encoded by fig|287.6656.peg.3998.
- O2 + cis-4-Hydroxy-D-proline -> H2O2 + H+ + 1-Pyrroline-4-hydroxy-2-carboxylate in the cytosol_0. cis-4-Hydroxy-D-proline:oxygen oxidoreductase (deaminating) (EC 1.4.3.3), encoded by fig|287.6656.peg.3999.
- H2O + H+ + Creatinine <-> NH3 + N-Methylhydantoin in the cytosol_0. Creatinine iminohydrolase (EC 3.5.4.1, 3.5.4.21), encoded by fig|287.6656.peg.943 or fig|287.6656.peg.950.
- NH3 + 2,5-Dioxopentanoate -> H2O + H+ + 1-Pyrroline-4-hydroxy-2-carboxylate in the cytosol_0. 1-Pyrroline-4-hydroxy-2-carboxylate aminohydrolase (decyclizing) (EC 3.5.4.22), encoded by fig|287.6656.peg.4013 or fig|287.6656.peg.941.
- H2O + NADP + gamma-glutamyl-gamma-butyraldehyde -> NADPH + 2 H+ + gamma-Glutamyl-GABA in the cytosol_0. gamma-glutamyl-gamma aminobutyric acid dehydrogenase (EC 1.2.1.-), encoded by fig|287.6656.peg.1967.
- H2O + L-Arginine -> NH3 + Citrulline in the cytosol_0. L-Arginine iminohydrolase (EC 3.5.3.6), encoded by fig|287.6656.peg.5714 or fig|287.6656.peg.5714.
- H2O + 4-Guanidinobutanamide -> NH3 + 4-Guanidinobutanoate in the cytosol_0. 4-Guanidinobutanamide amidohydrolase (EC 3.5.1.4), encoded by fig|287.6656.peg.1222 or fig|287.6656.peg.1461 or fig|287.6656.peg.1689.
- H2O + 4-Guanidinobutanoate <-> Urea + GABA in the cytosol_0. 4-Guanidinobutanoate amidinohydrolase (EC 3.5.3.7), encoded by fig|287.6656.peg.477.
- L-Arginine + GABA <-> Ornithine + 4-Guanidinobutanoate in the cytosol_0. L Arginine 4 aminobutanoate amidinotransferase (EC 2.1.4.1), encoded by fig|287.6656.peg.2310.
- L-Glutamate + N-Acetylornithine <-> Ornithine + N-Acetyl-L-glutamate in the cytosol_0. N2-Acetyl-L-ornithine:L-glutamate N-acetyltransferase (EC 2.3.1.35), encoded by fig|287.6656.peg.4786.
- Ornithine + H+ -> CO2 + Putrescine in the cytosol_0. L ornithine carboxy lyase putrescine forming (EC 4.1.1.17), encoded by fig|287.6656.peg.5826.
- Ornithine <-> NH3 + L-Proline in the cytosol_0. L ornithine ammonia lyase cyclizing L proline forming (EC 4.3.1.12), encoded by fig|287.6656.peg.1153 or fig|287.6656.peg.5436.
- NADP + L-Proline <-> NADPH + 2 H+ + 1-Pyrroline-5-carboxylate in the cytosol_0. L-Proline:NADP+ 5-oxidoreductase (EC 1.5.1.2), encoded by fig|287.6656.peg.431.
- NAD + L-Proline <-> NADH + 2 H+ + 1-Pyrroline-5-carboxylate in the cytosol_0. L-Proline:NAD+ 5-oxidoreductase (EC 1.5.1.2), encoded by fig|287.6656.peg.431.
- L-Proline <-> D-Proline in the cytosol_0. proline racemase (EC 5.1.1.4), encoded by fig|287.6656.peg.3998.
- O2 + D-Proline -> H2O2 + H+ + 1-Pyrroline-2-carboxylate in the cytosol_0. D-Proline:oxygen oxidoreductase (deaminating) (EC 1.4.3.3), encoded by fig|287.6656.peg.3999.
- H2O + N-Acetylornithine <-> Acetate + Ornithine in the cytosol_0. N2-Acetyl-L-ornithine amidohydrolase (EC 3.5.1.14, 3.5.1.16), encoded by fig|287.6656.peg.3616.
- Ornithine + Carbamoylphosphate -> Phosphate + H+ + Citrulline in the cytosol_0. Carbamoyl-phosphate:L-ornithine carbamoyltransferase (EC 2.1.3.3), encoded by fig|287.6656.peg.1527 or fig|287.6656.peg.5715.
- L-Arginine + H+ -> CO2 + Agmatine in the cytosol_0. L arginine carboxy lyase agmatine forming (EC 4.1.1.19), encoded by fig|287.6656.peg.5363.
- H2O + Agmatine -> NH3 + N-Carbamoylputrescine in the cytosol_0. Agmatine iminohydrolase (EC 3.5.3.12), encoded by fig|287.6656.peg.4045 or fig|287.6656.peg.324.
- Carbamoylphosphate + N-Acetylornithine -> Phosphate + H+ + N-Acetyl-L-citrulline in the cytosol_0. carbamoyl-phosphate:N2-acetyl-L-ornithine carbamoyltransferase (EC 2.1.3.9), encoded by fig|287.6656.peg.594.
- H2O + NADP + 4-Aminobutanal -> NADPH + 2 H+ + GABA in the cytosol_0. 4-Aminobutyraldehyde:NAD+ oxidoreductase (EC 1.2.1.3), encoded by fig|287.6656.peg.3238 or fig|287.6656.peg.402 or fig|287.6656.peg.5860 or fig|287.6656.peg.977 or fig|287.6656.peg.228 or fig|287.6656.peg.802 or fig|287.6656.peg.3093.
- H2O + NAD + 4-Aminobutanal -> NADH + 2 H+ + GABA in the cytosol_0. 4-aminobutanal:NAD+ 1-oxidoreductase (EC 1.2.1.-, 1.2.1.19, 1.2.1.3), encoded by (fig|287.6656.peg.3238 or fig|287.6656.peg.402 or fig|287.6656.peg.5860 or fig|287.6656.peg.977 or fig|287.6656.peg.802 or fig|287.6656.peg.228 or fig|287.6656.peg.3093) or fig|287.6656.peg.2985 or fig|287.6656.peg.1967.
- H2O + NAD + gamma-glutamyl-gamma-butyraldehyde -> NADH + 2 H+ + gamma-Glutamyl-GABA in the cytosol_0. rxn05126 (EC 1.2.1.-), encoded by fig|287.6656.peg.1967.
- 2 H2O + 2 H+ + N2-Succinyl-L-arginine -> CO2 + 2 NH3 + N2-Succinyl-L-ornithine in the cytosol_0. N2-succinyl-L-arginine iminohydrolase (decarboxylating) (EC 2.6.1.69, 3.5.3.23), encoded by fig|287.6656.peg.4402 or fig|287.6656.peg.5714.
- 2-Oxoglutarate + N2-Succinyl-L-ornithine <-> L-Glutamate + N-Succinyl-L-glutamate 5-semialdehyde in the cytosol_0. N2-succinyl-L-ornithine:2-oxoglutarate 5-aminotransferase (EC 2.6.1.13, 2.6.1.81), encoded by fig|287.6656.peg.4406.
- ATP + L-Glutamate <-> ADP + L-Glutamyl 5-phosphate in the cytosol_0. ATP:L-glutamate 5-phosphotransferase (EC 2.7.2.11), encoded by fig|287.6656.peg.5069.
- NADPH + H+ + L-Glutamyl 5-phosphate -> NADP + Phosphate + L-Glutamate5-semialdehyde in the cytosol_0. L glutamate 5 semialdehyde NADP 5 oxidoreductase phosphorylating (EC 1.2.1.41), encoded by fig|287.6656.peg.992.
- L-Glutamate5-semialdehyde -> H2O + H+ + 1-Pyrroline-5-carboxylate in the cytosol_0. L-glutamate 5-semialdehyde dehydratase (spontaneous), encoded by unknown gene.
- H2O + NAD + L-Glutamate5-semialdehyde -> NADH + L-Glutamate + 2 H+ in the cytosol_0. L-Glutamate 5-semialdehyde:NAD+ oxidoreductase (EC 1.2.1.88, 1.5.1.12), encoded by fig|287.6656.peg.4531.
- Acetyl-CoA + L-Glutamate -> CoA + H+ + N-Acetyl-L-glutamate in the cytosol_0. Acetyl-CoA:L-glutamate N-acetyltransferase (EC 2.3.1.1), encoded by fig|287.6656.peg.5748 or fig|287.6656.peg.4786.
- H2O + N-Succinyl-L-glutamate <-> L-Glutamate + Succinate in the cytosol_0. N-succinyl-L-glutamate amidohydrolase (EC 3.5.1.96), encoded by fig|287.6656.peg.4400 or fig|287.6656.peg.4400.
- H2O + NAD + N-Succinyl-L-glutamate 5-semialdehyde -> NADH + 2 H+ + N-Succinyl-L-glutamate in the cytosol_0. N-succinyl-L-glutamate 5-semialdehyde:NAD+ oxidoreductase (EC 1.2.1.-, 1.2.1.71), encoded by fig|287.6656.peg.4403.
- NADPH + H+ + n-acetylglutamyl-phosphate -> NADP + Phosphate + 2-Acetamido-5-oxopentanoate in the cytosol_0. N acetyl L glutamate 5 semialdehyde NADP 5 oxidoreductase phosphrylating (EC 1.2.1.38), encoded by fig|287.6656.peg.708.
- H2O + 3 H+ + Allophanate -> 2 CO2 + 2 NH3 in the cytosol_0. Urea-1-carboxylate amidohydrolase (EC 3.5.1.54), encoded by (fig|287.6656.peg.3111 or fig|287.6656.peg.4899 or fig|287.6656.peg.538) and (fig|287.6656.peg.4898 or fig|287.6656.peg.3112 or fig|287.6656.peg.539).